One subsystem of SRR9220767.asm1 (Gibbons-Lab/2021_microbiome_course_data), a genome-scale metabolic model of an organism or community that the file does not name: 9 reactions and 12 genes.
The model file names no subsystems; reactions are grouped by the subsystem or pathway that their identifiers have in BiGG, VMH, KEGG or MetaCyc, so a group may be only a fragment of its pathway.

reaction | equation | compartment | EC | gene rule | PMID
Alanine racemase | L-Alanine <-> D-Alanine | cytosol | 5.1.1.1 | k141_48_18 or k141_5_67 | -
L-alanine transaminase | 2-Oxoglutarate + L-Alanine <-> L-Glutamate + Pyruvate | cytosol | 2.6.1.2 | k141_25_20 or k141_36_168 or k141_45_206 or k141_46_4 | -
Aspartate transaminase | 2-Oxoglutarate + L-Aspartate <-> L-Glutamate + Oxaloacetate | cytosol | 2.6.1.1 | k141_36_168 or k141_45_206 or k141_46_4 or k141_50_4 | -
L-asparaginase | L-Asparagine + H2O -> L-Aspartate + Ammonium | periplasm | 3.5.1.1, 3.5.1.38, 3.5.5.4 | k141_36_5 | -
Aspartate racemase | D-Aspartate <-> L-Aspartate | cytosol | 5.1.1.13 | k141_0_6 | -
Asparagine synthase (glutamine-hydrolysing) | L-Aspartate + ATP + L-Glutamine + H2O -> AMP + L-Asparagine + L-Glutamate + H+ + Diphosphate | cytosol | 6.3.5.4 | k141_25_118 or k141_50_2 | -
L-asparaginase | L-Asparagine + H2O -> L-Aspartate + Ammonium | cytosol | 3.5.1.1, 3.5.1.38, 3.5.5.4 | k141_25_118 or k141_36_5 or k141_50_2 | -
Asparagine synthetase | L-Aspartate + ATP + Ammonium -> AMP + L-Asparagine + H+ + Diphosphate | cytosol | 6.3.1.1, 6.3.5.4 | k141_25_118 or k141_36_5 | -
L-aspartate oxidase | L-Aspartate + H2O + O2 -> Hydrogen peroxide + Ammonium + Oxaloacetate | cytosol | 1.4.3.16, 1.4.3.2 | k141_8_84 | -

Genes: k141_48_18, k141_5_67, k141_25_20, k141_36_168, k141_45_206, k141_46_4, k141_25_118, k141_36_5, k141_50_2, k141_8_84, k141_0_6, k141_50_4

Subsystem: Alanine and Aspartate Metabolism